A KEGG organism pathway
Organism: Acetobacter pasteurianus IFO 3283-01 (Prokaryotes > Bacteria > Alphaproteobacteria > Acetobacter)
Derived from the reference map by orthology, which does not show that the pathway is active here.

Reactions:
L-Selenocysteine => L-Alanine + Hydrogen selenide. L-Selenocysteine + Reduced acceptor <=> Hydrogen selenide + L-Alanine + Acceptor (R03599, EC 4.4.1.16). Catalysed by cysteine desulfurase / selenocysteine lyase: sufS (APA01_16590).
Selenate => Adenylyl selenate. ATP + Selenate <=> Diphosphate + Adenylyl selenate (R04929, EC 2.7.7.4). Catalysed by bifunctional enzyme CysN/CysC: APA01_11630; sulfate adenylyltransferase subunit 2: APA01_11620.
L-Selenocystathionine => Selenohomocysteine. L-Selenocystathionine + H2O <=> Selenohomocysteine + Ammonia + Pyruvate (R04941, EC 4.4.1.13). Catalysed by cysteine-S-conjugate beta-lyase: APA01_11930.
Selenohomocysteine => L-Selenomethionine. Selenohomocysteine + 5-Methyltetrahydropteroyltri-L-glutamate <=> L-Selenomethionine + Tetrahydropteroyltri-L-glutamate (R09365, EC 2.1.1.13, 2.1.1.14). Catalysed by 5-methyltetrahydrofolate--homocysteine methyltransferase: APA01_24490; 5-methyltetrahydropteroyltriglutamate--homocysteine methyltransferase: APA01_42270.
L-Selenomethionine => Selenomethionyl-tRNA(Met). ATP + L-Selenomethionine + tRNA(Met) <=> AMP + Diphosphate + Selenomethionyl-tRNA(Met) (R04773, EC 6.1.1.10). Catalysed by methionyl-tRNA synthetase: APA01_11470.
Selenite => Hydrogen selenide. Hydrogen selenide + 3 NADP+ + 3 H2O <=> Selenite + 3 NADPH + 5 H+ (R03596, EC 1.8.1.9). Catalysed by thioredoxin reductase (NADPH): APA01_06240, APA01_16900.
Methylselenic acid => Methaneselenol. 2 NADPH + 2 H+ + Methylselenic acid <=> 2 NADP+ + 2 H2O + Methaneselenol (R09372, EC 1.8.1.9). Catalysed by thioredoxin reductase (NADPH): APA01_06240, APA01_16900.

This pathway is Selenocompound metabolism - Acetobacter pasteurianus IFO 3283-01.
KEGG pathway apt00450
Class: Metabolism > Metabolism of other amino acids
